GCA_029023785.1 (dienerlab/2026_strain_course): purine deoxyribonucleosides degradation I
Organism: an organism or community that the file does not name
13 reactions and 3 genes.

- H2O + H+ + Adenosine => NH3 + Inosine in the cytosol. Adenosine aminohydrolase (EC 3.5.4.4), no gene assigned.
- Phosphate + Inosine <=> Ribose 1-phosphate + HYXN in the cytosol. inosine:phosphate alpha-D-ribosyltransferase (EC 2.4.2.1), encoded by CP118955_1_48 or CP118955_1_49.
- Phosphate + Deoxyinosine <=> HYXN + deoxyribose-1-phosphate in the cytosol. Deoxyinosine:orthophosphate ribosyltransferase (EC 2.4.2.2, 2.4.2.4), encoded by CP118955_1_40 or CP118955_1_48 or CP118955_1_49.
- Phosphate + Deoxyguanosine <=> Guanine + deoxyribose-1-phosphate in the cytosol. Deoxyguanosine:orthophosphate ribosyltransferase (EC 2.4.2.2, 2.4.2.4), encoded by CP118955_1_40 or CP118955_1_48 or CP118955_1_49.
- Phosphate + Guanosine <=> Ribose 1-phosphate + Guanine in the cytosol. guanosine:phosphate alpha-D-ribosyltransferase (EC 2.4.2.1), encoded by CP118955_1_48 or CP118955_1_49.
- Phosphate + Adenosine <=> Adenine + Ribose 1-phosphate in the cytosol. Adenosine:phosphate alpha-D-ribosyltransferase (EC 2.4.2.1), encoded by CP118955_1_48 or CP118955_1_49.
- Phosphate + Deoxyadenosine <=> Adenine + deoxyribose-1-phosphate in the cytosol. Deoxyadenosine:orthophosphate ribosyltransferase (EC 2.4.2.1), encoded by CP118955_1_48 or CP118955_1_49.
- Phosphate + Deoxyuridine <=> Uracil + deoxyribose-1-phosphate in the cytosol. deoxyuridine:orthophosphate 2-deoxy-D-ribosyltransferase (EC 2.4.2.2, 2.4.2.4), encoded by CP118955_1_40 or CP118955_1_48 or CP118955_1_49.
- Phosphate + Nebularine <=> Ribose 1-phosphate + Purine in the cytosol. purine-nucleoside:phosphate ribosyltransferase (EC 2.4.2.1), encoded by CP118955_1_48 or CP118955_1_49.
- Phosphate + N-Ribosylnicotinamide => H+ + Ribose 1-phosphate + Nicotinamide in the cytosol. N-Ribosylnicotinamide:orthophosphate ribosyltransferase (EC 2.4.2.1), encoded by CP118955_1_48 or CP118955_1_49.
- Phosphate + Nicotinate D-ribonucleoside => H+ + Ribose 1-phosphate + Niacin in the cytosol. Nicotinate D-ribonucleoside:orthophosphate ribosyltransferase (EC 2.4.2.1), encoded by CP118955_1_48 or CP118955_1_49.
- Phosphate + Xanthosine => Ribose 1-phosphate + XAN in the cytosol. Xanthosine:orthophosphate ribosyltransferase (EC 2.4.2.1), encoded by CP118955_1_48 or CP118955_1_49.
- H2O + H+ + Deoxyadenosine => NH3 + Deoxyinosine in the cytosol. Deoxyadenosine aminohydrolase (EC 3.5.4.4), no gene assigned.